A KEGG organism pathway
Organism: Comamonas testosteroni TK102 (Prokaryotes > Bacteria > Betaproteobacteria > Comamonas)
Projected from a reference pathway through KEGG orthologs, so not all of it need apply to this organism.
Only part of this genome's gene assignments is listed here.

[Reaction sequence 1]
1. UDP <=> dUDP. dUDP + Thioredoxin disulfide + H2O <=> Thioredoxin + UDP (R02018, EC 1.17.4.1). Catalysed by ribonucleoside-diphosphate reductase beta chain: O987_24455.
2. dUDP <=> dUTP. ATP + dUDP <=> ADP + dUTP (R02331, EC 2.7.4.6). Catalysed by nucleoside-diphosphate kinase: O987_19540.
3. dUTP => dUMP. dUTP + H2O <=> dUMP + Diphosphate (R02100, EC 3.6.1.23). Catalysed by dUTP diphosphatase: O987_06200.
4. dUMP => dTMP. dUMP + 5,10-Methylenetetrahydrofolate <=> Dihydrofolate + dTMP (R02101, EC 2.1.1.45). Catalysed by thymidylate synthase: O987_19390.
5. dTMP => dTDP. ATP + dTMP <=> ADP + dTDP (R02094, EC 2.7.4.9). Catalysed by dTMP kinase: O987_09840.
6. dTDP <=> dTTP. ATP + dTDP <=> ADP + dTTP (R02093, EC 2.7.4.6). Catalysed by nucleoside-diphosphate kinase: O987_19540.

[Reaction sequence 2]
1. IMP => Xanthosine 5'-phosphate. IMP + NAD+ + H2O <=> Xanthosine 5'-phosphate + NADH + H+ (R01130, EC 1.1.1.205). Catalysed by IMP dehydrogenase: O987_15525.
2. Xanthosine 5'-phosphate => GMP. ATP + Xanthosine 5'-phosphate + Ammonia <=> AMP + Diphosphate + GMP (R01230, EC 6.3.5.2). Catalysed by GMP synthase (glutamine-hydrolysing): guaA (O987_15540). Alternatively: ATP + Xanthosine 5'-phosphate + L-Glutamine + H2O <=> AMP + Diphosphate + GMP + L-Glutamate (R01231, EC 6.3.5.2). Catalysed by GMP synthase (glutamine-hydrolysing): guaA.
3. GMP <=> GDP. ATP + GMP <=> ADP + GDP (R00332, EC 2.7.4.8). Catalysed by guanylate kinase: O987_22940.
4. GDP <=> GTP. ATP + GDP <=> ADP + GTP (R00330, EC 2.7.4.6). Catalysed by nucleoside-diphosphate kinase: O987_19540.

[Reaction sequence 3]
1. UMP <=> UDP. ATP + UMP <=> ADP + UDP (R00158, EC 2.7.4.22). Catalysed by uridylate kinase: pyrH (O987_19225).
2. UDP <=> UTP. ATP + UDP <=> ADP + UTP (R00156, EC 2.7.4.6). Catalysed by nucleoside-diphosphate kinase: O987_19540.
3. UTP => CTP. ATP + UTP + Ammonia <=> ADP + Orthophosphate + CTP (R00571, EC 6.3.4.2). Catalysed by CTP synthase: pyrG (O987_06185). Alternatively: ATP + UTP + L-Glutamine + H2O <=> ADP + Orthophosphate + CTP + L-Glutamate (R00573, EC 6.3.4.2). Catalysed by CTP synthase: pyrG.
4. CTP <=> CDP. ATP + CDP <=> ADP + CTP (R00570, EC 2.7.4.6). Catalysed by nucleoside-diphosphate kinase: O987_19540.

[Reaction sequence 4 (genes listed for only part of it)]
1. AMP => IMP. Reaction R00181.
2. IMP => Inosine. IMP + H2O <=> Inosine + Orthophosphate (R01126, EC 3.1.3.5). Catalysed by 5'-nucleotidase: O987_03370; 5'/3'-nucleotidase: O987_19570.
3. From the substrate of step 1: AMP => Adenosine. AMP + H2O <=> Adenosine + Orthophosphate (R00183, EC 3.1.3.5). Catalysed by 5'-nucleotidase: O987_03370; 5'/3'-nucleotidase: O987_19570.
4. Adenosine => Inosine. Adenosine + H2O <=> Inosine + Ammonia (R01560, EC 3.5.4.4). Catalysed by purine-nucleoside/S-methyl-5'-thioadenosine phosphorylase / adenosine deaminase: O987_15245.
5. Inosine <=> Hypoxanthine. Inosine + Orthophosphate <=> Hypoxanthine + alpha-D-Ribose 1-phosphate (R01863, EC 2.4.2.1). Catalysed by purine-nucleoside/S-methyl-5'-thioadenosine phosphorylase / adenosine deaminase: O987_15245; purine/pyrimidine-nucleoside phosphorylase: O987_08645.
6. Hypoxanthine => Xanthine. Hypoxanthine + NAD+ + H2O <=> Xanthine + NADH + H+ (R01768, EC 1.17.1.4). Catalysed by xanthine dehydrogenase small subunit: O987_02965; xanthine dehydrogenase large subunit: O987_02970.
7. Xanthine => Urate. Xanthine + NAD+ + H2O <=> Urate + NADH + H+ (R02103, EC 1.17.1.4). Catalysed by xanthine dehydrogenase small subunit: O987_02965; xanthine dehydrogenase large subunit: O987_02970.

[Reaction sequence 5]
1. IMP => N6-(1,2-Dicarboxyethyl)-AMP. GTP + IMP + L-Aspartate <=> GDP + Orthophosphate + N6-(1,2-Dicarboxyethyl)-AMP (R01135, EC 6.3.4.4). Catalysed by adenylosuccinate synthase: O987_19465.
2. N6-(1,2-Dicarboxyethyl)-AMP => AMP. N6-(1,2-Dicarboxyethyl)-AMP <=> Fumarate + AMP (R01083, EC 4.3.2.2). Catalysed by adenylosuccinate lyase: O987_28080.
3. AMP <=> ADP. ATP + AMP <=> 2 ADP (R00127, EC 2.7.4.3). Catalysed by adenylate kinase: O987_17160.
4. ADP <=> ATP. ATP + NDP <=> ADP + Nucleoside triphosphate (R00331, EC 2.7.4.6). Catalysed by nucleoside-diphosphate kinase: O987_19540.

[Reaction sequence 6]
1. ADP => dADP. dADP + Thioredoxin disulfide + H2O <=> Thioredoxin + ADP (R02017, EC 1.17.4.1). Catalysed by ribonucleoside-diphosphate reductase beta chain: O987_24455.
2. dADP <=> dATP. ATP + dADP <=> ADP + dATP (R01137, EC 2.7.4.6). Catalysed by nucleoside-diphosphate kinase: O987_19540.
3. New starting compound: GDP => dGDP. dGDP + Thioredoxin disulfide + H2O <=> GDP + Thioredoxin (R02019, EC 1.17.4.1). Catalysed by ribonucleoside-diphosphate reductase beta chain: O987_24455.
4. dGDP <=> dGTP. ATP + dGDP <=> ADP + dGTP (R01857, EC 2.7.4.6). Catalysed by nucleoside-diphosphate kinase: O987_19540.
5. New starting compound: CDP => dCDP. dCDP + Thioredoxin disulfide + H2O <=> Thioredoxin + CDP (R02024, EC 1.17.4.1). Catalysed by ribonucleoside-diphosphate reductase beta chain: O987_24455.
6. dCDP <=> dCTP. ATP + dCDP <=> ADP + dCTP (R02326, EC 2.7.4.6). Catalysed by nucleoside-diphosphate kinase: O987_19540.
7. New starting compound: UDP <=> dUDP. Reaction R02018 (O987_24455), as in step 1 of reaction sequence 1.
8. dUDP <=> dUTP. Reaction R02331 (O987_19540), as in step 2 of reaction sequence 1.

[Reaction sequence 7 (genes listed for only part of it)]
1. GMP => Guanosine. GMP + H2O <=> Guanosine + Orthophosphate (R01227, EC 3.1.3.5). Catalysed by 5'-nucleotidase: O987_03370; 5'/3'-nucleotidase: O987_19570.
2. Guanosine <=> Guanine. Guanosine + Orthophosphate <=> Guanine + alpha-D-Ribose 1-phosphate (R02147, EC 2.4.2.1). Catalysed by purine-nucleoside/S-methyl-5'-thioadenosine phosphorylase / adenosine deaminase: O987_15245; purine/pyrimidine-nucleoside phosphorylase: O987_08645.
3. Guanine => Xanthine. Reaction R01676.
4. Xanthine => Urate. Reaction R02103 (O987_02965, O987_02970), as in step 7 of reaction sequence 4.

[Further reactions]
  AMP => Adenine. AMP + H2O <=> Adenine + D-Ribose 5-phosphate (R00182, EC 3.2.2.4). Catalysed by AMP nucleosidase: O987_25600.
  Adenine <=> AMP. AMP + Diphosphate <=> Adenine + 5-Phospho-alpha-D-ribose 1-diphosphate (R00190, EC 2.4.2.7). Catalysed by adenine phosphoribosyltransferase: O987_27925.
  Adenine => Hypoxanthine. Adenine + H2O <=> Hypoxanthine + Ammonia (R01244, EC 3.5.4.2). Catalysed by adenine deaminase: O987_21510.
  GMP => IMP. IMP + Ammonia + NADP+ <=> GMP + NADPH + H+ (R01134, EC 1.7.1.7). Catalysed by GMP reductase: O987_05090.
  dGTP => Deoxyguanosine. dGTP + H2O <=> Deoxyguanosine + Triphosphate (R01856, EC 3.1.5.1). Catalysed by dGTPase: O987_03670.
  dGMP => Deoxyguanosine. dGMP + H2O <=> Deoxyguanosine + Orthophosphate (R01968, EC 3.1.3.5). Catalysed by 5'-nucleotidase: O987_03370; 5'/3'-nucleotidase: O987_19570.
  dGMP <=> dGDP. ATP + dGMP <=> ADP + dGDP (R02090, EC 2.7.4.8). Catalysed by guanylate kinase: O987_22940.
  Cytosine => Uracil. Cytosine + H2O <=> Uracil + Ammonia (R00974, EC 3.5.4.1). Catalysed by cytosine/creatinine deaminase: O987_26800.
  Uracil => UMP. UMP + Diphosphate <=> Uracil + 5-Phospho-alpha-D-ribose 1-diphosphate (R00966, EC 2.4.2.9). Catalysed by uracil phosphoribosyltransferase: O987_17525; pyrimidine operon attenuation protein / uracil phosphoribosyltransferase: O987_24165.
  UMP => Uridine. UMP + H2O <=> Uridine + Orthophosphate (R00963, EC 3.1.3.5). Catalysed by 5'-nucleotidase: O987_03370; 5'/3'-nucleotidase: O987_19570.
  Uridine <=> Uracil. Uridine + Orthophosphate <=> Uracil + alpha-D-Ribose 1-phosphate (R01876, EC 2.4.2.2). Catalysed by purine/pyrimidine-nucleoside phosphorylase: O987_08645.
  CMP => Cytidine. CMP + H2O <=> Cytidine + Orthophosphate (R00511, EC 3.1.3.5). Catalysed by 5'-nucleotidase: O987_03370; 5'/3'-nucleotidase: O987_19570.
  Cytidine <=> Cytosine. Cytidine + Orthophosphate <=> Cytosine + alpha-D-Ribose 1-phosphate (R02296, EC 2.4.2.2). Catalysed by purine/pyrimidine-nucleoside phosphorylase: O987_08645.
  dUMP => dUDP. ATP + dUMP <=> ADP + dUDP (R02098, EC 2.7.4.9). Catalysed by dTMP kinase: O987_09840.
  dUMP => Deoxyuridine. dUMP + H2O <=> Deoxyuridine + Orthophosphate (R02102, EC 3.1.3.5). Catalysed by 5'-nucleotidase: O987_03370; 5'/3'-nucleotidase: O987_19570.
  dCMP => Deoxycytidine. dCMP + H2O <=> Deoxycytidine + Orthophosphate (R01664, EC 3.1.3.5). Catalysed by 5'-nucleotidase: O987_03370; 5'/3'-nucleotidase: O987_19570.
  dCTP => dUTP. dCTP + H2O <=> dUTP + Ammonia (R02325, EC 3.5.4.13). Catalysed by dCTP deaminase: O987_21460.
  dTMP => Thymidine. dTMP + H2O <=> Thymidine + Orthophosphate (R01569, EC 3.1.3.5). Catalysed by 5'-nucleotidase: O987_03370; 5'/3'-nucleotidase: O987_19570.
  Thymidine <=> Thymine. Thymidine + Orthophosphate <=> Thymine + 2-Deoxy-D-ribose 1-phosphate (R01570, EC 2.4.2.2). Catalysed by purine/pyrimidine-nucleoside phosphorylase: O987_08645.
  dTTP => dTMP. dTTP + H2O <=> dTMP + Diphosphate (R11323, EC 3.6.1.-). Catalysed by nucleoside triphosphate pyrophosphatase: O987_17475.
  Adenosine <=> AMP. ATP + Adenosine <=> ADP + AMP (R00185, EC 2.7.1.20). Catalysed by adenosine kinase: O987_24465.
  Adenosine <=> Adenine. Adenosine + Orthophosphate <=> Adenine + alpha-D-Ribose 1-phosphate (R01561, EC 2.4.2.1). Catalysed by purine-nucleoside/S-methyl-5'-thioadenosine phosphorylase / adenosine deaminase: O987_15245; purine/pyrimidine-nucleoside phosphorylase: O987_08645.
  Xanthosine 5'-phosphate => Xanthosine. Xanthosine 5'-phosphate + H2O <=> Xanthosine + Orthophosphate (R02719, EC 3.1.3.5). Catalysed by 5'-nucleotidase: O987_03370; 5'/3'-nucleotidase: O987_19570.
  Xanthosine <=> Xanthine. Xanthosine + Orthophosphate <=> Xanthine + alpha-D-Ribose 1-phosphate (R02297, EC 2.4.2.1). Catalysed by purine/pyrimidine-nucleoside phosphorylase: O987_08645.
  UTP => UMP. UTP + H2O <=> UMP + Diphosphate (R00662, EC 3.6.1.-). Catalysed by nucleoside triphosphate pyrophosphatase: O987_17475; UTP pyrophosphatase: O987_08470.
  CTP => CMP. CTP + H2O <=> CMP + Diphosphate (R00515, EC 3.6.1.-). Catalysed by nucleoside triphosphate pyrophosphatase: O987_17475.
  XTP => Xanthosine 5'-phosphate. XTP + H2O <=> Xanthosine 5'-phosphate + Diphosphate (R02720, EC 3.6.1.66). Catalysed by XTP/dITP diphosphohydrolase: O987_22920.
  dIDP <=> dITP. ATP + dIDP <=> ADP + dITP (R03530, EC 2.7.4.6). Catalysed by nucleoside-diphosphate kinase: O987_19540.
  dITP => 2'-Deoxyinosine 5'-phosphate. dITP + H2O <=> 2'-Deoxyinosine 5'-phosphate + Diphosphate (R03531, EC 3.6.1.66). Catalysed by XTP/dITP diphosphohydrolase: O987_22920.
  2'-Deoxyinosine 5'-phosphate => Deoxyinosine. 2'-Deoxyinosine 5'-phosphate + H2O <=> Deoxyinosine + Orthophosphate (R12958, EC 3.1.3.5). Catalysed by 5'-nucleotidase: O987_03370; 5'/3'-nucleotidase: O987_19570.
  IDP <=> ITP. ATP + IDP <=> ADP + ITP (R00722, EC 2.7.4.6). Catalysed by nucleoside-diphosphate kinase: O987_19540.
  dAMP <=> dADP. ATP + dAMP <=> ADP + dADP (R01547, EC 2.7.4.3). Catalysed by adenylate kinase: O987_17160.
  dAMP => Deoxyadenosine. dAMP + H2O <=> Deoxyadenosine + Orthophosphate (R02088, EC 3.1.3.5). Catalysed by 5'-nucleotidase: O987_03370; 5'/3'-nucleotidase: O987_19570.

This pathway is Nucleotide metabolism - Comamonas testosteroni TK102.
KEGG pathway ctes01232
Class: Pathway map

[Modules complete in this genome]
  Adenine ribonucleotide biosynthesis, IMP => ADP,ATP (M00049)
  Guanine ribonucleotide biosynthesis, IMP => GDP,GTP (M00050)
  Pyrimidine ribonucleotide biosynthesis, UMP => UDP/UTP,CDP/CTP (M00052)
  Pyrimidine deoxyribonucleotide biosynthesis, UDP => dTTP (M00938)
  Adenine ribonucleotide degradation, AMP => Urate (M00958)
